# Teichoic acid biosynthesis - Campylobacter jejuni subsp. jejuni 00-2426
KEGG pathway cjej00552
Organism: Campylobacter jejuni subsp. jejuni 00-2426 (Prokaryotes > Bacteria > Campylobacterota > Campylobacter)
Projected from a reference pathway through KEGG orthologs, so not all of it need apply to this organism.
Class: Metabolism > Glycan biosynthesis and metabolism

## Reactions
* di-trans,poly-cis-Undecaprenyl diphosphate => di-trans,poly-cis-Undecaprenyl phosphate. di-trans,poly-cis-Undecaprenyl diphosphate + H2O <=> di-trans,poly-cis-Undecaprenyl phosphate + Orthophosphate (R05627, EC 3.6.1.27). Catalysed by undecaprenyl-diphosphatase: N564_00197.
